One subsystem of AGORA2 Streptococcus mutans A19, a genome-scale metabolic model of Streptococcus mutans A19, version 2.01: 11 reactions and 6 genes.

reaction | equation | compartment | EC | gene rule | PMID
UDP-apiose:apigenin 7-O-beta-D-glucoside 2-O-beta-D-apiofuranosyltransferase | Apigenin 7-O-beta-D-glucoside + UDP-apiose ⇌ Apigenin 7-O-[beta-D-apiosyl-(1->2)-beta-D-glucoside] + H+ + UDP | cytosol | - | SMU58_RS03590 | -
Digalacturonate hydrolase | Digalacturonate + H2O ⇌ 2 D-Galacturonate | cytosol | - | SMU58_RS04360 or WP_002265095.1 | -
Inulin degradation by beta-2->1-fructanase | 29 H2O + Chicory inulin → 29 D-Fructose + D-glucose | cytosol | - | - | -
Beta-2-1 fructan degradation, extracellular | 2 H2O + Kestose (2 fru, 1 glc inulin-type fructo-oligosaccharide) → 2 D-Fructose + D-glucose | extracellular space | 3.2.1.65 | - | -
Beta-2-1 fructan degradation, extracellular | 4 H2O + Kestopentaose (4 fru, 1 glc inulin-type fructo-oligosaccharide) → 4 D-Fructose + D-glucose | extracellular space | 3.2.1.65 | - | -
Beta-2-1 fructan degradation, extracellular | 3 H2O + Kestotetraose (3 fru, 1 glc inulin-type fructo-oligosaccharide) → 3 D-Fructose + D-glucose | extracellular space | 3.2.1.65 | - | -
a-galactosidase (stachyose) | H2O + Stachyose ⇌ D-Galactose + Raffinose | cytosol | 3.2.1.22 | SMU58_RS04330 or WP_002265092.1 | -
Raffinose galactohydrolase | H2O + Raffinose → D-Galactose + Sucrose | cytosol | 3.2.1.22 | SMU58_RS04330 or WP_002265092.1 | -
sucrose hydrolyzing enzyme | H2O + Sucrose → D-Fructose + D-glucose | cytosol | 3.2.1.26 | - | -
raffinose hydrolyzing enzyme | H2O + Raffinose → D-Fructose + Melibiose | cytosol | 3.2.1.26 | SMU58_RS04190 | -
a-galactosidase (melibiose) | H2O + Melibiose → D-Galactose + D-glucose | cytosol | 3.2.1.22 | WP_002265092.1 or SMU58_RS04330 | -

Subsystem: Plant polysaccharide degradation